One subsystem of tarmodelcandida (hongzhonglu/AlphaGEM), a genome-scale metabolic model of an organism or community that the file does not name: 232 reactions and 52 genes (part 2 of 2).

- H+ [extracellular space] + 2-aminobutanoate [extracellular space] ⇌ H+ [cytosol] + 2-aminobutanoate [cytosol]. 2-aminobutyrate transport, no gene assigned. added after the Biolog update (PR #149); 2-aminobutanoate_N Source
- H+ [extracellular space] + uridine 2'-phosphate [extracellular space] ⇌ H+ [cytosol] + uridine 2'-phosphate [cytosol]. Uridine 2'-phosphate transport in via proton symport, no gene assigned. MetaNetX MNXR136675. added after the Biolog update (PR #149); seed:rxn11403;uridine 2'-phosphate_P Source
- H+ [extracellular space] + 3'-UMP [extracellular space] ⇌ H+ [cytosol] + 3'-UMP [cytosol]. 3'-UMP transport in via proton symport, no gene assigned. MetaNetX MNXR94982. added after the Biolog update (PR #149); seed:rxn05480;3'-UMP_P Source
- H+ [extracellular space] + Gly-Met [extracellular space] ⇌ H+ [cytosol] + Gly-Met [cytosol]. Gly-Met transport via proton symport, encoded by A0A1D8PN89 or A0A1D8PS27. MetaNetX MNXR137072. added after the Biolog update (PR #149); seed:rxn12552;Gly-Met_N Source
- H+ [extracellular space] + N-phosphocreatine [extracellular space] ⇌ H+ [cytosol] + N-phosphocreatine [cytosol]. N-phosphocreatine transport, no gene assigned. added after the Biolog update (PR #149); N-phosphocreatine_P Source
- H+ [extracellular space] + creatinine [extracellular space] ⇌ H+ [cytosol] + creatinine [cytosol]. creatinine transport, no gene assigned. added after the Biolog update (PR #149); N-phosphocreatine_P Source
- H+ [extracellular space] + N(omega)-phospho-L-arginine [extracellular space] ⇌ H+ [cytosol] + N(omega)-phospho-L-arginine [cytosol]. L-arginine phosphate transport in/out via proton symport, no gene assigned. MetaNetX MNXR95947. added after the Biolog update (PR #149); seed:rxn05502;N(omega)-phospho-L-arginine_P Source
- H+ [extracellular space] + triphosphate [extracellular space] ⇌ H+ [cytosol] + triphosphate [cytosol]. Tripolyphosphate transport in via proton symport, no gene assigned. MetaNetX MNXR135003. added after the Biolog update (PR #149); seed:rxn05717;triphosphate_P Source
- H+ [extracellular space] + cytidine 2'-phosphate [extracellular space] ⇌ H+ [cytosol] + cytidine 2'-phosphate [cytosol]. Cytidine- 2'- Monophosphate transport in via proton symport, no gene assigned. MetaNetX MNXR135010. added after the Biolog update (PR #149); seed:rxn05724;cytidine 2'-phosphate_P Source
- H+ [extracellular space] + 2',3'-cyclic UMP [extracellular space] ⇌ H+ [cytosol] + 2',3'-cyclic UMP [cytosol]. 2',3'-Cyclic UMP transport in via proton symport, no gene assigned. MetaNetX MNXR136674. added after the Biolog update (PR #149); seed:rxn11402;2',3'-cyclic UMP_P Source
- H+ [extracellular space] + 3-sulfino-L-alanine [extracellular space] ⇌ H+ [cytosol] + 3-sulfino-L-alanine [cytosol]. 3-Sulfino-L-alanine transport via proton antiport, no gene assigned. MetaNetX MNXR137086. added after the Biolog update (PR #149); seed:rxn12567;3-sulfino-L-alanine_S Source
- 3'-AMP [extracellular space] ⇌ 3'-AMP [cytosol]. 3AMP transport via diffusion (extracellular to periplasm), no gene assigned. MetaNetX MNXR94857. added after the Biolog update (PR #149); seed:rxn07973;3'-AMP_P Source
- H+ [extracellular space] + 6-O-alpha-D-glucopyranosyl-D-fructofuranose [extracellular space] ⇌ H+ [cytosol] + 6-O-alpha-D-glucopyranosyl-D-fructofuranose [cytosol]. Palatinose transport in via proton symport, no gene assigned. MetaNetX MNXR102339. added after the Biolog update (PR #149); seed:rxn05629;6-O-alpha-D-glucopyranosyl-D-fructofuranose_C Source
- H+ [extracellular space] + N-acetyl-L-cysteine [extracellular space] ⇌ H+ [cytosol] + N-acetyl-L-cysteine [cytosol]. Acetylcysteine transport via proton symport, no gene assigned. MetaNetX MNXR137052. added after the Biolog update (PR #149); seed:rxn12528;N-acetyl-L-cysteine_S Source
- tetrathionate [extracellular space] ⇌ tetrathionate [cytosol]. etrathionate transport via diffusion, no gene assigned. MetaNetX MNXR104796. added after the Biolog update (PR #149); bigg:TETtex;tetrathionate_S Source
- H+ [extracellular space] + 5-dehydro-D-gluconate [extracellular space] ⇌ H+ [cytosol] + 5-dehydro-D-gluconate [cytosol]. 5-Dehydro-D-gluconate transport via proton symport, no gene assigned. MetaNetX MNXR95066. added after the Biolog update (PR #149); rhea:28819;5-dehydro-D-gluconate_C Source
- H+ [extracellular space] + Ala-Asp [extracellular space] ⇌ H+ [cytosol] + Ala-Asp [cytosol]. ala-L-asp-L transport via proton symport, encoded by A0A1D8PN89 or A0A1D8PS27. MetaNetX MNXR137135. added after the Biolog update (PR #149); seed:rxn12628;Ala-Asp_N Source
- H+ [extracellular space] + 2',3'-cyclic CMP [extracellular space] ⇌ H+ [cytosol] + 2',3'-cyclic CMP [cytosol]. 2',3'-Cyclic CMP transport in via proton symport, no gene assigned. MetaNetX MNXR136673. added after the Biolog update (PR #149); seed:rxn11401;2',3'-cyclic CMP_P Source
- methanol [cytosol] → methanol [extracellular space]. Methanol diffusion, no gene assigned. MetaNetX MNXR101464. added after the Biolog update (PR #149); rhea:34871;methyl alpha-D-glucopyranoside_C Source
- H+ [extracellular space] + methyl alpha-D-glucopyranoside [extracellular space] ⇌ H+ [cytosol] + methyl alpha-D-glucopyranoside [cytosol]. alpha-Methyl-D-glucoside transport via proton symport, no gene assigned. MetaNetX MNXR144815. added after the Biolog update (PR #149); seed:rxn12524;methyl alpha-D-glucopyranoside_C Source | MetaNetX ID curated (PR #220)
- D-tagatose [extracellular space] ⇌ D-tagatose [cytosol]. D-tagatose uptake via diffusion, encoded by A0A1D8PG81. MetaNetX MNXR104707. added after the Biolog update (PR #149); D-tagatose_C Source
- H+ [extracellular space] + Ala-Gln [extracellular space] ⇌ H+ [cytosol] + Ala-Gln [cytosol]. Ala-Gln transport via proton symport, encoded by A0A1D8PN89 or A0A1D8PS27. MetaNetX MNXR137087. added after the Biolog update (PR #149); seed:rxn12568;Ala-Gln_N Source
- H+ [extracellular space] + Ala-Thr [extracellular space] ⇌ H+ [cytosol] + Ala-Thr [cytosol]. Ala-Thr transport via proton symport (extracellular to cytosol), encoded by A0A1D8PN89 or A0A1D8PS27. added after the Biolog update (PR #149); Ala-Thr_N Source
- H+ [extracellular space] + Gly-Asn [extracellular space] ⇌ H+ [cytosol] + Gly-Asn [cytosol]. Gly-Asn transport via proton symport (extracellular to cytosol), encoded by A0A1D8PN89 or A0A1D8PS27. added after the Biolog update (PR #149); Gly-Asn_N Source
- glycerol 1-phosphate [extracellular space] ⇌ glycerol 1-phosphate [cytosol]. glycerol 1-phosphate transport, no gene assigned. added after the Biolog update (PR #149); glycerol 1-phosphate_P Source
- H+ [extracellular space] + O-phosphonatooxy-D-serine(2-) [extracellular space] ⇌ H+ [cytosol] + O-phosphonatooxy-D-serine(2-) [cytosol]. D-O-Phosphoserine transport in/out via proton symport, no gene assigned. MetaNetX MNXR103244. added after the Biolog update (PR #149); seed:rxn05639;O-phosphonatooxy-D-serine(2-)_P Source
- H+ [extracellular space] + Ala-Glu [extracellular space] ⇌ H+ [cytosol] + Ala-Glu [cytosol]. L-alanyl-L-glutamate transport in via proton symport, encoded by A0A1D8PN89 or A0A1D8PS27. MetaNetX MNXR101006. added after the Biolog update (PR #149); rhea:35131;Ala-Glu_N Source
- H+ [extracellular space] + L-cysteate [extracellular space] ⇌ H+ [cytosol] + L-cysteate [cytosol]. L-Cysteate transport via proton symport, no gene assigned. MetaNetX MNXR124424. added after the Biolog update (PR #149); seed:rxn12602;L-cysteate_S Source
- H+ [extracellular space] + 2-hydroxyethane-1-sulfonate [extracellular space] ⇌ H+ [cytosol] + 2-hydroxyethane-1-sulfonate [cytosol]. 2-Hydroxyethanesulfonate transport via proton symport, no gene assigned. MetaNetX MNXR137058. added after the Biolog update (PR #149); seed:rxn12535;2-hydroxyethane-1-sulfonate_S Source
- H+ [extracellular space] + 3-oxalomalate(3-) [extracellular space] ⇌ H+ [cytosol] + 3-oxalomalate(3-) [cytosol]. 3-Oxalomalate transport via proton symport, no gene assigned. MetaNetX MNXR137067. added after the Biolog update (PR #149); seed:rxn12545;3-oxalomalate(3-)_C Source
- H+ [extracellular space] + Gly-Gln [extracellular space] ⇌ H+ [cytosol] + Gly-Gln [cytosol]. Gly-Gln transport via proton symport, encoded by A0A1D8PN89 or A0A1D8PS27. MetaNetX MNXR137074. added after the Biolog update (PR #149); seed:rxn12555;Gly-Gln_N Source
- H+ [extracellular space] + N(alpha)-acetyl-L-methionine [extracellular space] ⇌ H+ [cytosol] + N(alpha)-acetyl-L-methionine [cytosol]. N-Acetylmethionine transport via proton symport, no gene assigned. MetaNetX MNXR137089. added after the Biolog update (PR #149); seed:rxn12570;N(alpha)-acetyl-L-methionine_S Source
- H+ [extracellular space] + O(4)-phospho-L-tyrosine [extracellular space] ⇌ H+ [cytosol] + O(4)-phospho-L-tyrosine [cytosol]. Phosphotyrosine transport via proton symport, no gene assigned. MetaNetX MNXR137095. added after the Biolog update (PR #149); seed:rxn12580;O(4)-phospho-L-tyrosine_P Source
- H+ [extracellular space] + Ala-His [extracellular space] ⇌ H+ [cytosol] + Ala-His [cytosol]. Ala-His transport via proton symport, encoded by A0A1D8PN89 or A0A1D8PS27. MetaNetX MNXR137107. added after the Biolog update (PR #149); seed:rxn12594;Ala-His_N Source
- thymidine 3'-monophosphate [extracellular space] ⇌ thymidine 3'-monophosphate [cytosol]. thymidine 3-monophosphate transport, no gene assigned. added after the Biolog update (PR #149); thymidine 3'-monophosphate_P Source
- thymidine 5'-monophosphate [extracellular space] ⇌ thymidine 5'-monophosphate [cytosol]. thymidine 5-monophosphate transport, no gene assigned. added after the Biolog update (PR #149); thymidine 5'-monophosphate_P Source
- H+ [extracellular space] + Gly-Glu [extracellular space] ⇌ H+ [cytosol] + Gly-Glu [cytosol]. Gly-Glu transport via proton symport (extracellular to cytosol), encoded by A0A1D8PN89 or A0A1D8PS27. added after the Biolog update (PR #149); Gly-Glu_N Source
- 2',3'-cyclic GMP [extracellular space] ⇌ 2',3'-cyclic GMP [cytosol]. 23cGMP transport via diffusion (extracellular to periplasm), no gene assigned. MetaNetX MNXR94721. added after the Biolog update (PR #149); seed:rxn07927;2',3'-cyclic GMP_P Source
- H+ [extracellular space] + 2-phospho-D-glyceric acid [extracellular space] ⇌ 2-phospho-D-glyceric acid [cytosol] + H+ [cytosol]. D-Glycerate 2-phosphate transport in/out via proton symport, no gene assigned. MetaNetX MNXR94824. added after the Biolog update (PR #149); seed:rxn05474;2-phospho-D-glyceric acid_P Source
- H+ [extracellular space] + 3-phosphonato-D-glycerate(3-) [extracellular space] ⇌ 3-phosphonato-D-glycerate(3-) [cytosol] + H+ [cytosol]. 3-Phospho-D-glycerate transport in/out via proton symport, no gene assigned. MetaNetX MNXR94973. added after the Biolog update (PR #149); seed:rxn05479;3-phosphonato-D-glycerate(3-)_P Source
- D-glucose 1-phosphate [extracellular space] ⇌ D-glucose 1-phosphate [cytosol]. D-glucose 1-phosphate transport via diffusion, no gene assigned. MetaNetX MNXR99849. added after the Biolog update (PR #149); seed:rxn08545;D-glucose 1-phosphate_P Source
- carbamoyl phosphate [extracellular space] ⇌ carbamoyl phosphate [cytosol]. carbamoyl phosphate nuclear transport via diffusion, no gene assigned. MetaNetX MNXR96488. added after the Biolog update (PR #149); seed:rxn09823;carbamoyl phosphate_P Source
- H+ [extracellular space] + Met-Ala [extracellular space] ⇌ H+ [cytosol] + Met-Ala [cytosol]. Met-Ala transport via proton symport (extracellular to cytosol), encoded by A0A1D8PN89 or A0A1D8PS27. added after the Biolog update (PR #149); Met-Ala_N Source
- H+ [extracellular space] + 3-phospho-serine [extracellular space] ⇌ 3-phospho-serine [cytosol] + H+ [cytosol]. O-Phospho-L-serine transport in via proton symport, no gene assigned. MetaNetX MNXR103245. added after the Biolog update (PR #149); seed:rxn05640;3-phospho-serine_P Source
- H+ [extracellular space] + GMP [extracellular space] ⇌ GMP [cytosol] + H+ [cytosol]. GMP transport via proton symport, no gene assigned. MetaNetX MNXR100385. added after the Biolog update (PR #149); seed:rxn05471;GMP_P Source
- myo-inositol hexakisphosphate [extracellular space] ⇌ myo-inositol hexakisphosphate [cytosol]. myo-inositol phosphate transport via diffusion (extracellular to periplasm), no gene assigned. MetaNetX MNXR101585. added after the Biolog update (PR #149); seed:rxn08925;myo-inositol hexakisphosphate_P Source
- D-glucose 6-phosphate [extracellular space] ⇌ D-glucose 6-phosphate [cytosol]. D-glucose 6-phosphate transport, no gene assigned. MetaNetX MNXR99915. added after the Biolog update (PR #149); bigg:G6Ptex;D-glucose 6-phosphate_P Source | MetaNetX ID curated (PR #220)
- UMP [extracellular space] ⇌ UMP [cytosol]. UMP transport, no gene assigned. MetaNetX MNXR105127. added after the Biolog update (PR #149); rhea:27926;UMP_P Source
- H+ [extracellular space] + phosphoenolpyruvate [extracellular space] ⇌ H+ [cytosol] + phosphoenolpyruvate [cytosol]. Phosphoenolpyruvate transport in via proton symport, no gene assigned. MetaNetX MNXR102493. added after the Biolog update (PR #149); seed:rxn05630;phosphoenolpyruvate_P Source
- D-mannose 6-phosphate [extracellular space] ⇌ D-mannose 6-phosphate [cytosol]. Mannose 6-phosphate transport via diffusion (extracellular to periplasm), no gene assigned. MetaNetX MNXR101385. added after the Biolog update (PR #149); seed:rxn08880;D-mannose 6-phosphate_P Source
- H+ [extracellular space] + O-phosphoethanolamine [extracellular space] ⇌ H+ [cytosol] + O-phosphoethanolamine [cytosol]. O-Phosphoryl-Ethanolamine transport in via proton symport, encoded by A0A1D8PJN3. MetaNetX MNXR135002. added after the Biolog update (PR #149); seed:rxn05716;O-phosphoethanolamine_P Source
- H+ [extracellular space] + 6-phospho-D-gluconate [extracellular space] ⇌ 6-phospho-D-gluconate [cytosol] + H+ [cytosol]. 6-Phospho-D-gluconate transport in/out via proton symport, no gene assigned. MetaNetX MNXR95102. added after the Biolog update (PR #149); seed:rxn05482;6-phospho-D-gluconate_P Source
- H+ [extracellular space] + D-mannose 1-phosphate [extracellular space] ⇌ D-mannose 1-phosphate [cytosol] + H+ [cytosol]. MAN1P transport in/out via proton symport, no gene assigned. MetaNetX MNXR101377. added after the Biolog update (PR #149); seed:rxn05609;D-mannose 1-phosphate_P Source
- 2 H+ [extracellular space] + diphosphate [extracellular space] ⇌ diphosphate [cytosol] + 2 H+ [cytosol]. Pyrophosphate transport in via proton symport, no gene assigned. MetaNetX MNXR136667. added after the Biolog update (PR #149); seed:rxn11395;diphosphate_P Source
- choline phosphate [extracellular space] ⇌ choline phosphate [cytosol]. Choline phosphate intracellular transport, no gene assigned. MetaNetX MNXR96703. added after the Biolog update (PR #149); choline phosphate_P Source
- thiosulfate [extracellular space] ⇌ thiosulfate [cytosol]. thiosulfate transport, no gene assigned. MetaNetX MNXR104966. added after the Biolog update (PR #149); rhea:32807;thiosulfate_S Source
- H+ [extracellular space] + AMP [extracellular space] ⇌ AMP [cytosol] + H+ [cytosol]. AMP transport in/out via proton symport, no gene assigned. MetaNetX MNXR95831. added after the Biolog update (PR #149); seed:rxn05497;AMP_P Source
- 2',3'-cyclic AMP [extracellular space] ⇌ 2',3'-cyclic AMP [cytosol]. 23cAMP transport via diffusion (extracellular to periplasm), no gene assigned. MetaNetX MNXR94718. added after the Biolog update (PR #149); seed:rxn07925;2',3'-cyclic AMP_P Source
- H+ [extracellular space] + adenosine 2'-phosphate [extracellular space] ⇌ adenosine 2'-phosphate [cytosol] + H+ [cytosol]. Adenosine- 2'-Monophosphate transport in via proton symport, no gene assigned. MetaNetX MNXR135007. added after the Biolog update (PR #149); seed:rxn05721;CMP_P Source
- H+ [extracellular space] + CMP [extracellular space] ⇌ CMP [cytosol] + H+ [cytosol]. CMP transport in/out via proton symport, no gene assigned. MetaNetX MNXR96805. added after the Biolog update (PR #149); seed:rxn05525;CMP_P Source
- D-Glucosamine [extracellular space] ⇌ D-Glucosamine [cytosol]. D-glucosamine transport via diffusion (extracellular to periplasm), no gene assigned. MetaNetX MNXR100035. added after the Biolog update (PR #149); seed:rxn08593;D-Glucosamine_C Source
- 2-deoxy-D-ribose [extracellular space] ⇌ 2-deoxy-D-ribose [cytosol]. 2-deoxy-D-ribose transport, encoded by A0A1D8PG81. added after the Biolog update (PR #149); 2-deoxy-D-ribose_C Source
- H+ [extracellular space] + L-citrulline [extracellular space] ⇌ H+ [cytosol] + L-citrulline [cytosol]. L-Citrulline transport in via proton symport, encoded by A0A1D8PK89. MetaNetX MNXR96737. added after the Biolog update (PR #149); seed:rxn05674;L-citrulline_N Source
- glycerone [extracellular space] ⇌ glycerone [cytosol]. Dihydroxyacetone transport via facilitated diffusion, no gene assigned. MetaNetX MNXR97367. added after the Biolog update (PR #149); seed:rxn05532;glycerone_C Source
- H+ [extracellular space] + Ala-Leu [extracellular space] ⇌ H+ [cytosol] + Ala-Leu [cytosol]. Ala-Leu transport via proton symport (extracellular to cytosol), encoded by A0A1D8PN89 or A0A1D8PS27. added after the Biolog update (PR #149); Ala-Leu_N Source
- H+ [extracellular space] + Ala-Gly [extracellular space] ⇌ H+ [cytosol] + Ala-Gly [cytosol]. L-alanylglycine transport via proton antiport, encoded by A0A1D8PN89 or A0A1D8PS27. MetaNetX MNXR137133. added after the Biolog update (PR #149); seed:rxn12625;Ala-Gly_N Source
- N-acetyl-L-glutamate [extracellular space] ⇌ N-acetyl-L-glutamate [cytosol]. N-acetyl-L-glutamate transport, no gene assigned. added after the Biolog update (PR #149); N-acetyl-L-glutamate_N Source
- H+ [extracellular space] + lipoamide [extracellular space] ⇌ H+ [cytosol] + lipoamide [cytosol]. Lipoamide transport via proton symport, no gene assigned. MetaNetX MNXR137094. added after the Biolog update (PR #149); seed:rxn12577;lipoamide_S Source
- L-Methionine S-oxide [extracellular space] ⇌ L-Methionine S-oxide [cytosol]. L-methionine S-oxide transport via diffusion (extracellular), no gene assigned. MetaNetX MNXR101483. added after the Biolog update (PR #149); seed:rxn08915;L-Methionine S-oxide_S Source
- H+ [extracellular space] + cysteamine [extracellular space] ⇌ H+ [cytosol] + cysteamine [cytosol]. Cysteamine transport via proton antiport, no gene assigned. MetaNetX MNXR137130. added after the Biolog update (PR #149); seed:rxn12622;cysteamine S-phosphate_P Source
- H+ [extracellular space] + Ca(2+) [extracellular space] ⇌ H+ [cytosol] + Ca(2+) [cytosol]. Ca(2+) transport, encoded by A0A1D8PFT1. MetaNetX MNXR96437. added for BiomassUpdate (PR #174)
- chloride [extracellular space] ⇌ chloride [cytosol]. chloride transport, encoded by Q5A1C1. MetaNetX MNXR96797. added for BiomassUpdate (PR #174)
- H+ [extracellular space] + Cu2(+) [extracellular space] ⇌ H+ [cytosol] + Cu2(+) [cytosol]. Cu2(+) transport, encoded by A0A1D8PFT1. MetaNetX MNXR126350. added for BiomassUpdate (PR #174)
- H+ [extracellular space] + Zn(2+) [extracellular space] ⇌ H+ [cytosol] + Zn(2+) [cytosol]. Zn(2+) transport, encoded by A0A1D8PGN5. MetaNetX MNXR105278. added for BiomassUpdate (PR #174)
- ethyl hexanoate [cytosol] ⇌ ethyl hexanoate [extracellular space]. ethyl hexanoate transport, no gene assigned. added for FA ester pathways (PR #190)
- ethyl octanoate [cytosol] ⇌ ethyl octanoate [extracellular space]. ethyl octanoate transport, no gene assigned. added for FA ester pathways (PR #190)
- ethyl butanoate [cytosol] ⇌ ethyl butanoate [extracellular space]. ethyl butanoate transport, no gene assigned. added for FA ester pathways (PR #190)
- hexyl acetate [cytosol] → hexyl acetate [extracellular space]. hexyl acetate transport, no gene assigned. added for FA ester pathways (PR #190)
- ethyl decanoate [cytosol] → ethyl decanoate [extracellular space]. ethyl decanoate transport, no gene assigned. added for FA ester pathways (PR #190)
- propanal [cytosol] ⇌ propanal [extracellular space]. propanal transport, cytosol, no gene assigned. added for FA ester pathways (PR #190)
- propanol [cytosol] ⇌ propanol [extracellular space]. 1-propyl alcohol transport, cytosol, no gene assigned. added for FA ester pathways (PR #190)
- methional [cytosol] ⇌ methional [extracellular space]. methional transport, cytosol, no gene assigned. added for FA ester pathways (PR #190)
- methionol [cytosol] ⇌ methionol [extracellular space]. methionol transport, cytosol, no gene assigned. added for FA ester pathways (PR #190)
- (4-hydroxyphenyl)acetaldehyde [cytosol] ⇌ (4-hydroxyphenyl)acetaldehyde [extracellular space]. (4-hydroxyphenyl)acetaldehyde transport, cytosol, no gene assigned. added for FA ester pathways (PR #190)
- tyrosol [cytosol] ⇌ tyrosol [extracellular space]. tyrosol transport, cytosol, no gene assigned. added for FA ester pathways (PR #190)
- tyrosyl acetate [cytosol] → tyrosyl acetate [extracellular space]. tyrosyl acetate transport, no gene assigned. added for FA ester pathways (PR #190)
- methionyl acetate [cytosol] → methionyl acetate [extracellular space]. methionyl acetate transport, no gene assigned. added for FA ester pathways (PR #190)
- propyl acetate [cytosol] → propyl acetate [extracellular space]. propyl acetate transport, no gene assigned. added for FA ester pathways (PR #190)
- ethyl propionate [cytosol] → ethyl propionate [extracellular space]. ethyl propionate transport, encoded by A0A1D8PKH9. added for FA ester pathways (PR #190)
- choline [extracellular space] + H+ [extracellular space] → choline [cytosol] + H+ [cytosol]. choline transport, encoded by A0A1D8PCS6. MetaNetX MNXR96692.
- choline [cytosol] ⇌ choline [extracellular space]. Protein PNS1 (pH nine-sensitive protein 1), encoded by Q5AB93. added after new annotation (PR #142)

Subsystem: Transport [c, e]